Lactobacillus rhamnosus 2166 (Tjmoutinho/Lactobacillus): Folate biosynthesis
Organism: Lacticaseibacillus rhamnosus
4 reactions and 3 genes.
The model file names no subsystems; reactions are grouped by the subsystem or pathway that their identifiers have in BiGG, VMH, KEGG or MetaCyc, so a group may be only a fragment of its pathway.

1. 5,6,7,8-tetrahydrobiopterin:NAD+ oxidoreductase, EC 1.5.1.34, 1.6.99.7
   NADH + H+ + Dihydrobiopterin <-> NAD + Tetrahydrobiopterin  (cytosol)
   Genes: 1381116_._3_._peg_._1619

2. 5,6,7,8-tetrahydrobiopterin:NADP+ oxidoreductase, EC 1.5.1.34
   NADPH + H+ + Dihydrobiopterin <-> NADP + Tetrahydrobiopterin  (cytosol)
   Genes: 1381116_._3_._peg_._1619

3. 7,8-dihydropteroate:L-glutamate ligase (ADP-forming), EC 6.3.2.12, 6.3.2.17
   ATP + L-Glutamate + Dihydropteroate -> ADP + Phosphate + H+ + Dihydrofolate  (cytosol)
   Genes: (1381116_._3_._peg_._2973 or 1381116_._3_._peg_._2974) and (1381116_._3_._peg_._2973 or 1381116_._3_._peg_._2974)

4. Tetrahydrofolate:L-glutamate gamma-ligase (ADP-forming), EC 6.3.2.17
   ATP + L-Glutamate + Tetrahydrofolate -> ADP + Phosphate + H+ + THF-L-glutamate  (cytosol)
   Genes: (1381116_._3_._peg_._2973 or 1381116_._3_._peg_._2974) and (1381116_._3_._peg_._2973 or 1381116_._3_._peg_._2974)

Genes: 1381116_._3_._peg_._1619, 1381116_._3_._peg_._2973, 1381116_._3_._peg_._2974